2014_06_26_model (marichards/methanococcus): genome-scale metabolic model of an organism or community that the file does not name
File 2014_06_26_model.mat in the GitHub repository marichards/methanococcus.
M_maripaludis_probanno.xml

The model has 724 reactions, 743 metabolites and 459 genes. Metabolites by compartment: cytosol 701, extracellular space 41, unstated 1.
The model file names no subsystems; reactions are grouped by the subsystem or pathway that their identifiers have in BiGG, VMH, KEGG or MetaCyc, so a group may be only a fragment of its pathway.

Subsystems (reactions, genes):
- Reactions with no subsystem: 206, 103
- Transport: 46, 70
- Porphyrin and chlorophyll metabolism: 41, 31
- Exchange and demand reactions: 33, 0
- Purine metabolism: 31, 24
- Pyrimidine metabolism: 28, 24
- Phenylalanine, tyrosine and tryptophan biosynthesis: 19, 17
- Glycine, serine and threonine metabolism: 18, 14
- Lipopolysaccharide biosynthesis: 18, 4
- Cysteine and methionine metabolism: 17, 14
- Ubiquinone and other terpenoid-quinone biosynthesis: 15, 8
- Valine, leucine and isoleucine biosynthesis: 14, 12
- Glycolysis / Gluconeogenesis: 14, 16
- Methane metabolism: 14, 27
- Arginine and proline metabolism: 12, 8
- Pantothenate and CoA biosynthesis: 11, 9
- Alanine, aspartate and glutamate metabolism: 10, 15
- Histidine metabolism: 10, 12
- Terpenoid backbone biosynthesis: 10, 5
- Riboflavin metabolism: 9, 4
- Nicotinate and nicotinamide metabolism: 9, 6
- Lysine biosynthesis: 9, 5
- Amino sugar and nucleotide sugar metabolism: 8, 5
- Folate biosynthesis: 7, 3
- Citrate cycle (TCA cycle): 7, 8
- Thiamine metabolism: 6, 4
- Glutathione metabolism: 6, 6
- Pentose phosphate pathway: 5, 6
- Peptidoglycan biosynthesis: 4, 4
- Propanoate metabolism: 4, 1
- Biotin metabolism: 4, 4
- Streptomycin biosynthesis: 4, 2
- Valine, leucine and isoleucine degradation: 3, 1
- Vitamin B6 metabolism: 3, 3
- Nitrogen metabolism: 3, 5
- One carbon pool by folate: 3, 1
- D-Glutamine and D-glutamate metabolism: 3, 0
- Lysine degradation: 2, 1
- superpathway of chorismate metabolism: 2, 1
- D-Alanine metabolism: 2, 1
- Glycerolipid metabolism: 2, 1
- Glyoxylate and dicarboxylate metabolism: 2, 6
- Pyruvate metabolism: 2, 2
- long-chain fatty acid activation: 2, 1
- Pentose and glucuronate interconversions: 2, 2
- Fructose and mannose metabolism: 2, 3
- Fatty acid biosynthesis: 2, 2
- Phenylalanine metabolism: 2, 4
- Lipid A-core biosynthesis (E. coli K-12): 2, 0
- Taurine and hypotaurine metabolism: 2, 0
- beta-Alanine metabolism: 2, 1
- coenzyme M biosynthesis I: 2, 0
- Benzoate degradation: 1, 2
- Selenocompound metabolism: 1, 1
- Butanoate metabolism: 1, 1
- Carbon fixation in photosynthetic organisms: 1, 2
- superpathway of purine nucleotides de novo biosynthesis II: 1, 1
- superpathway of histidine, purine, and pyrimidine biosynthesis: 1, 2
- Synthesis and degradation of ketone bodies: 1, 1
- Galactose metabolism: 1, 1
- Polyketide sugar unit biosynthesis: 1, 1
- aerobic respiration I (cytochrome c): 1, 2
- enterobacterial common antigen biosynthesis: 1, 1
- rubber biosynthesis: 1, 1
- Carbon fixation pathways in prokaryotes: 1, 2
- (aminomethyl)phosphonate degradation: 1, 1
- aminopropanol phosphate biosynthesis II: 1, 0
- Tropane, piperidine and pyridine alkaloid biosynthesis: 1, 0
- Sulfur metabolism: 1, 1
- heptadecane biosynthesis: 1, 0
- L-lysine biosynthesis I: 1, 1
- L-isoleucine degradation I: 1, 1
- L-leucine degradation I: 1, 0
- Glycerophospholipid metabolism: 1, 0
- superpathway of (Kdo)2-lipid A biosynthesis: 1, 1
- ophiobolin F biosynthesis: 1, 1
- Fatty Acid Degradation: 1, 1
- Exchange: 1, 0
- ATP biosynthesis: 1, 9
- glycolysis V (Pyrococcus): 1, 1
- mixed acid fermentation: 1, 1
- superpathway of branched chain amino acid biosynthesis: 1, 1

Biomass reaction GramNegativeBiomass auto biomass: 0.246697 L-Arginine + 0.00309647 CoA + 0.127801 L-Methionine + 35.5403 H2O + 0.427934 L-Alanine + 0.211073 L-Threonine + 0.00309647 NADP + 0.00309647 Mg + 0.00309647 Menaquinone_8 + 0.00309647 NAD + 0.00309647 Riboflavin + 40.1102 ATP + 0.200831 L-Aspartate + 0.50987 Glycine + 0.285438 L-Lysine + 0.179456 L-Serine + 0.00309647 Siroheme + 0.00309647 Fe2 + 0.0841036 CTP + 0.135407 GTP + 0.00309647 Putrescine + 0.00309647 Spermidine + 0.219088 L-Glutamate + 0.219088 L-Glutamine + 0.0214393 dATP + 0.0761465 L-Cysteine + 0.0214393 TTP + 0.375389 L-Leucine + 0.00309647 K + 0.00309647 S-Adenosyl-L-methionine + Protein_biosynthesis + 0.0908319 UTP + 0.120677 L-Tyrosine + DNA_replication + 0.00309647 Co2 + 0.200831 L-Asparagine + 0.00309647 FAD + 0.00309647 Ubiquinone-8 + 0.0250106 Bactoprenyl_diphosphate + 0.0472019 L-Tryptophan + 0.0106076 dCTP + 0.00309647 Pyridoxal_phosphate + 0.184355 L-Proline + 0.00309647 TPP + RNA_transcription + 0.241799 L-Isoleucine + 0.154519 L-Phenylalanine + 0.0106076 dGTP + 0.0792636 L-Histidine + 0.00309647 Cl- + 0.352233 L-Valine + 0.00309647 Sulfate + 0.00309647 2-Demethylmenaquinone_8 + 0.00309647 fe3 + 0.0250106 Peptidoglycan_polymer_n_subunits + 0.010648 Isoheptadecanoylcardiolipin_B._subtilis + 0.010648 Stearoylcardiolipin_B._subtilis + 0.010648 Diisoheptadecanoylphosphatidylethanolamine + 0.010648 Diisoheptadecanoylphosphatidylglycerol + 0.00309647 GSH + 0.010648 Dianteisoheptadecanoylphosphatidylethanolamine + 0.00309647 Ca2 + 0.010648 Dianteisoheptadecanoylphosphatidylglycerol + 0.00309647 5-Methyltetrahydrofolate + 0.00309647 Tetrahydrofolate + 0.0250106 core_oligosaccharide_lipid_A + 0.010648 Phosphatidylglycerol_dioctadecanoyl + 0.00309647 Calomide + 0.010648 Anteisoheptadecanoylcardiolipin_B._subtilis + 0.00309647 ACP + 0.010648 phosphatidylethanolamine_dioctadecanoyl + 0.00309647 10-Formyltetrahydrofolate + 0.00309647 Heme => 40 H + 39.9969 Phosphate + 40 ADP + 0.484612 PPi + 0.00309647 Dimethylbenzimidazole + 0.00309647 apo-ACP + Biomass + 0.0250106 Peptidoglycan_polymer_n-1_subunits + 0.00309647 Cobinamide